Protein degradation in Homo sapiens
Subsystem of blankName (saracardoso/Metabolic_Models), a genome-scale metabolic model of Homo sapiens. It holds 35 reactions and 21 genes.

- albumin + 608 ATP + 1216 H2O → 608 ADP + 63 alanine + 27 arginine + 17 asparagine + 36 aspartate + 35 cysteine + 62 glutamate + 20 glutamine + 13 glycine + 619 H+ + 16 histidine + 9 isoleucine + 64 leucine + 60 lysine + 7 methionine + 35 phenylalanine + 608 Pi + 24 proline + 28 serine + 29 threonine + 2 tryptophan + 19 tyrosine + 43 valine in the cytosol. MAR05258, encoded by ALB. Closed in the default model.
- albumin [lysosome] + 608 ATP [lysosome] + 1216 H2O [lysosome] → 608 ADP [lysosome] + 63 alanine [lysosome] + 27 arginine [lysosome] + 17 asparagine [lysosome] + 36 aspartate [lysosome] + 35 cysteine [lysosome] + 62 glutamate [lysosome] + 20 glutamine [lysosome] + 13 glycine [lysosome] + 619 H+ [cytosol] + 16 histidine [lysosome] + 9 isoleucine [lysosome] + 64 leucine [lysosome] + 60 lysine [lysosome] + 7 methionine [lysosome] + 35 phenylalanine [lysosome] + 608 Pi [lysosome] + 24 proline [lysosome] + 28 serine [lysosome] + 29 threonine [lysosome] + 2 tryptophan [lysosome] + 19 tyrosine [lysosome] + 43 valine [lysosome]. MAR05259, encoded by CTSA or CTSG or LGMN or CTSZ or CTSH or CTSC or CTSD or NAPSA or CTSL or CTSV or CTSK or CTSS or CTSB or TPP1 or CTSW or CTSF or CTSE or CTSO. Closed in the default model.
- antichymotrypsin + 422 ATP + 844 H2O → 422 ADP + 34 alanine + 16 arginine + 19 asparagine + 25 aspartate + 3 cysteine + 29 glutamate + 17 glutamine + 16 glycine + 434 H+ + 9 histidine + 20 isoleucine + 59 leucine + 26 lysine + 14 methionine + 25 phenylalanine + 422 Pi + 16 proline + 30 serine + 29 threonine + 3 tryptophan + 9 tyrosine + 24 valine in the cytosol. MAR05260, no gene assigned. Closed in the default model.
- antichymotrypsin + 422 ATP + 844 H2O → 422 ADP + 34 alanine + 16 arginine + 19 asparagine + 25 aspartate + 3 cysteine + 29 glutamate + 17 glutamine + 16 glycine + 434 H+ + 9 histidine + 20 isoleucine + 59 leucine + 26 lysine + 14 methionine + 25 phenylalanine + 422 Pi + 16 proline + 30 serine + 29 threonine + 3 tryptophan + 9 tyrosine + 24 valine in the lysosome. MAR05261, encoded by CTSA or CTSG or LGMN or CTSZ or CTSH or CTSC or CTSD or NAPSA or CTSL or CTSV or CTSK or CTSS or CTSB or TPP1 or CTSW or CTSF or CTSE or CTSO. Closed in the default model.
- antitrypsin + 417 ATP + 834 H2O → 417 ADP + 26 alanine + 7 arginine + 19 asparagine + 24 aspartate + 3 cysteine + 32 glutamate + 18 glutamine + 24 glycine + 432 H+ + 13 histidine + 20 isoleucine + 51 leucine + 34 lysine + 10 methionine + 27 phenylalanine + 417 Pi + 19 proline + 25 serine + 30 threonine + 3 tryptophan + 6 tyrosine + 27 valine in the cytosol. MAR05262, no gene assigned. Closed in the default model.
- antitrypsin + 417 ATP + 834 H2O → 417 ADP + 26 alanine + 7 arginine + 19 asparagine + 24 aspartate + 3 cysteine + 32 glutamate + 18 glutamine + 24 glycine + 432 H+ + 13 histidine + 20 isoleucine + 51 leucine + 34 lysine + 10 methionine + 27 phenylalanine + 417 Pi + 19 proline + 25 serine + 30 threonine + 3 tryptophan + 6 tyrosine + 27 valine in the lysosome. MAR05263, encoded by CTSA or CTSG or LGMN or CTSZ or CTSH or CTSC or CTSD or NAPSA or CTSL or CTSV or CTSK or CTSS or CTSB or TPP1 or CTSW or CTSF or CTSE or CTSO. Closed in the default model.
- apoB100 + 4560 ATP + 9120 H2O → 4560 ADP + 275 alanine + 150 arginine + 247 asparagine + 233 aspartate + 25 cysteine + 298 glutamate + 230 glutamine + 207 glycine + 4584 H+ + 115 histidine + 285 isoleucine + 533 leucine + 357 lysine + 79 methionine + 224 phenylalanine + 4560 Pi + 171 proline + 392 serine + 300 threonine + 37 tryptophan + 151 tyrosine + 252 valine in the cytosol. MAR05264, no gene assigned. Closed in the default model.
- apoB100 + 4560 ATP + 9120 H2O → 4560 ADP + 275 alanine + 150 arginine + 247 asparagine + 233 aspartate + 25 cysteine + 298 glutamate + 230 glutamine + 207 glycine + 4584 H+ + 115 histidine + 285 isoleucine + 533 leucine + 357 lysine + 79 methionine + 224 phenylalanine + 4560 Pi + 171 proline + 392 serine + 300 threonine + 37 tryptophan + 151 tyrosine + 252 valine in the lysosome. MAR05265, encoded by CTSA or CTSG or LGMN or CTSZ or CTSH or CTSC or CTSD or NAPSA or CTSL or CTSV or CTSK or CTSS or CTSB or TPP1 or CTSW or CTSF or CTSE or CTSO.
- apo-[ACP] + 123 ATP + 246 H2O → 123 ADP + 11 alanine + 9 arginine + asparagine + 8 aspartate + 2 cysteine + 5 glutamate + 7 glutamine + 6 glycine + 123 H+ + histidine + 4 isoleucine + 20 leucine + 4 lysine + 5 methionine + 3 phenylalanine + 123 Pi + 9 proline + 8 serine + 6 threonine + 4 tyrosine + 11 valine in the cytosol. MAR05266, no gene assigned. Closed in the default model.
- 86 ATP + 172 H2O + mitoApo-[ACP] → 86 ADP + 3 alanine + arginine + asparagine + 13 aspartate + cysteine + 9 glutamate + 3 glutamine + 3 glycine + 100 H+ + histidine + 8 isoleucine + 10 leucine + 7 lysine + 5 methionine + 3 phenylalanine + 86 Pi + 5 proline + 3 serine + threonine + 4 tyrosine + 6 valine in the mitochondria. MAR05267, no gene assigned. Closed in the default model.
- apoC1 + 82 ATP + 164 H2O → 82 ADP + 5 alanine + 4 arginine + asparagine + 4 aspartate + 8 glutamate + 3 glutamine + 3 glycine + 81 H+ + 4 isoleucine + 12 leucine + 9 lysine + 2 methionine + 4 phenylalanine + 82 Pi + 4 proline + 9 serine + 3 threonine + tryptophan + 7 valine in the cytosol. MAR05268, no gene assigned. Closed in the default model.
- apoC2 + 100 ATP + 200 H2O → 100 ADP + 7 alanine + 2 arginine + asparagine + 4 aspartate + 8 glutamate + 8 glutamine + 5 glycine + 104 H+ + isoleucine + 15 leucine + 6 lysine + 3 methionine + 4 phenylalanine + 100 Pi + 5 proline + 9 serine + 10 threonine + tryptophan + 5 tyrosine + 7 valine in the cytosol. MAR05269, no gene assigned. Closed in the default model.
- apoC3 + 98 ATP + 196 H2O → 98 ADP + 15 alanine + 4 arginine + 7 aspartate + 5 glutamate + 6 glutamine + 3 glycine + 100 H+ + histidine + 11 leucine + 6 lysine + 3 methionine + 4 phenylalanine + 98 Pi + 3 proline + 12 serine + 5 threonine + 3 tryptophan + 2 tyrosine + 9 valine in the cytosol. MAR05270, no gene assigned. Closed in the default model.
- 2673 ATP + fibrinogen + 5346 H2O → 2673 ADP + 134 alanine + 134 arginine + 138 asparagine + 176 aspartate + 48 cysteine + 186 glutamate + 110 glutamine + 262 glycine + 2747 H+ + 62 histidine + 104 isoleucine + 166 leucine + 154 lysine + 48 methionine + 98 phenylalanine + 2673 Pi + 114 proline + 278 serine + 182 threonine + 60 tryptophan + 98 tyrosine + 122 valine in the cytosol. MAR05271, no gene assigned. Closed in the default model.
- 2673 ATP + fibrinogen + 5346 H2O → 2673 ADP + 134 alanine + 134 arginine + 138 asparagine + 176 aspartate + 48 cysteine + 186 glutamate + 110 glutamine + 262 glycine + 2747 H+ + 62 histidine + 104 isoleucine + 166 leucine + 154 lysine + 48 methionine + 98 phenylalanine + 2673 Pi + 114 proline + 278 serine + 182 threonine + 60 tryptophan + 98 tyrosine + 122 valine in the lysosome. MAR05272, encoded by CTSA or CTSG or LGMN or CTSZ or CTSH or CTSC or CTSD or NAPSA or CTSL or CTSV or CTSK or CTSS or CTSB or TPP1 or CTSW or CTSF or CTSE or CTSO. Closed in the default model.
- 405 ATP + 810 H2O + haptoglobin → 405 ADP + 30 alanine + 9 arginine + 21 asparagine + 25 aspartate + 12 cysteine + 25 glutamate + 17 glutamine + 31 glycine + 411 H+ + 13 histidine + 18 isoleucine + 31 leucine + 35 lysine + 5 methionine + 8 phenylalanine + 405 Pi + 21 proline + 18 serine + 22 threonine + 8 tryptophan + 21 tyrosine + 36 valine in the cytosol. MAR05273, no gene assigned. Closed in the default model.
- 405 ATP + 810 H2O + haptoglobin → 405 ADP + 30 alanine + 9 arginine + 21 asparagine + 25 aspartate + 12 cysteine + 25 glutamate + 17 glutamine + 31 glycine + 411 H+ + 13 histidine + 18 isoleucine + 31 leucine + 35 lysine + 5 methionine + 8 phenylalanine + 405 Pi + 21 proline + 18 serine + 22 threonine + 8 tryptophan + 21 tyrosine + 36 valine in the lysosome. MAR05274, encoded by CTSA or CTSG or LGMN or CTSZ or CTSH or CTSC or CTSD or NAPSA or CTSL or CTSV or CTSK or CTSS or CTSB or TPP1 or CTSW or CTSF or CTSE or CTSO. Closed in the default model.
- 809 ATP + 1618 H2O + plasminogen → 809 ADP + 37 alanine + 42 arginine + 40 asparagine + 36 aspartate + 48 cysteine + 56 glutamate + 31 glutamine + 62 glycine + 810 H+ + 24 histidine + 22 isoleucine + 48 leucine + 49 lysine + 11 methionine + 21 phenylalanine + 809 Pi + 69 proline + 56 serine + 61 threonine + 19 tryptophan + 30 tyrosine + 48 valine in the cytosol. MAR05275, no gene assigned. Closed in the default model.
- 809 ATP + 1618 H2O + plasminogen → 809 ADP + 37 alanine + 42 arginine + 40 asparagine + 36 aspartate + 48 cysteine + 56 glutamate + 31 glutamine + 62 glycine + 810 H+ + 24 histidine + 22 isoleucine + 48 leucine + 49 lysine + 11 methionine + 21 phenylalanine + 809 Pi + 69 proline + 56 serine + 61 threonine + 19 tryptophan + 30 tyrosine + 48 valine in the lysosome. MAR05276, encoded by CTSA or CTSG or LGMN or CTSZ or CTSH or CTSC or CTSD or NAPSA or CTSL or CTSV or CTSK or CTSS or CTSB or TPP1 or CTSW or CTSF or CTSE or CTSO. Closed in the default model.
- 621 ATP + 1242 H2O + prothrombin → 621 ADP + 42 alanine + 44 arginine + 25 asparagine + 35 aspartate + 26 cysteine + 51 glutamate + 26 glutamine + 49 glycine + 634 H+ + 13 histidine + 22 isoleucine + 51 leucine + 29 lysine + 9 methionine + 21 phenylalanine + 621 Pi + 33 proline + 38 serine + 36 threonine + 14 tryptophan + 21 tyrosine + 37 valine in the cytosol. MAR05277, no gene assigned. Closed in the default model.
- 621 ATP + 1242 H2O + prothrombin → 621 ADP + 42 alanine + 44 arginine + 25 asparagine + 35 aspartate + 26 cysteine + 51 glutamate + 26 glutamine + 49 glycine + 634 H+ + 13 histidine + 22 isoleucine + 51 leucine + 29 lysine + 9 methionine + 21 phenylalanine + 621 Pi + 33 proline + 38 serine + 36 threonine + 14 tryptophan + 21 tyrosine + 37 valine in the lysosome. MAR05278, encoded by CTSA or CTSG or LGMN or CTSZ or CTSH or CTSC or CTSD or NAPSA or CTSL or CTSV or CTSK or CTSS or CTSB or TPP1 or CTSW or CTSF or CTSE or CTSO. Closed in the default model.
- MAM00186c + 697 ATP + 1394 H2O → 697 ADP + 61 alanine + 27 arginine + 34 asparagine + 45 aspartate + 40 cysteine + 42 glutamate + 17 glutamine + 52 glycine + 699 H+ + 19 histidine + 15 isoleucine + 65 leucine + 58 lysine + 10 methionine + 28 phenylalanine + 697 Pi + 32 proline + 41 serine + 30 threonine + 8 tryptophan + 26 tyrosine + 48 valine in the cytosol. MAR05279, no gene assigned. Closed in the default model.
- MAM00186l + 697 ATP + 1394 H2O → 697 ADP + 61 alanine + 27 arginine + 34 asparagine + 45 aspartate + 40 cysteine + 42 glutamate + 17 glutamine + 52 glycine + 699 H+ + 19 histidine + 15 isoleucine + 65 leucine + 58 lysine + 10 methionine + 28 phenylalanine + 697 Pi + 32 proline + 41 serine + 30 threonine + 8 tryptophan + 26 tyrosine + 48 valine in the lysosome. MAR05280, encoded by CTSA or CTSG or LGMN or CTSZ or CTSH or CTSC or CTSD or NAPSA or CTSL or CTSV or CTSK or CTSS or CTSB or TPP1 or CTSW or CTSF or CTSE or CTSO. Closed in the default model.
- apoE + 316 ATP + 632 H2O → 316 ADP + 39 alanine + 34 arginine + asparagine + 11 aspartate + 2 cysteine + 40 glutamate + 32 glutamine + 18 glycine + 320 H+ + 2 histidine + 2 isoleucine + 41 leucine + 13 lysine + 8 methionine + 4 phenylalanine + 316 Pi + 8 proline + 14 serine + 12 threonine + 8 tryptophan + 4 tyrosine + 24 valine in the cytosol. MAR05281, no gene assigned. Closed in the default model.
- apoE + 316 ATP + 632 H2O → 316 ADP + 39 alanine + 34 arginine + asparagine + 11 aspartate + 2 cysteine + 40 glutamate + 32 glutamine + 18 glycine + 320 H+ + 2 histidine + 2 isoleucine + 41 leucine + 13 lysine + 8 methionine + 4 phenylalanine + 316 Pi + 8 proline + 14 serine + 12 threonine + 8 tryptophan + 4 tyrosine + 24 valine in the lysosome. MAR05282, encoded by CTSA or CTSG or LGMN or CTSZ or CTSH or CTSC or CTSD or NAPSA or CTSL or CTSV or CTSK or CTSS or CTSB or TPP1 or CTSW or CTSF or CTSE or CTSO. Closed in the default model.
- apoA1 + 266 ATP + 532 H2O → 266 ADP + 23 alanine + 17 arginine + 5 asparagine + 16 aspartate + 30 glutamate + 19 glutamine + 11 glycine + 273 H+ + 6 histidine + 41 leucine + 22 lysine + 4 methionine + 8 phenylalanine + 266 Pi + 10 proline + 16 serine + 12 threonine + 5 tryptophan + 7 tyrosine + 15 valine in the cytosol. MAR05283, no gene assigned. Closed in the default model.
- apoA1 + 266 ATP + 532 H2O → 266 ADP + 23 alanine + 17 arginine + 5 asparagine + 16 aspartate + 30 glutamate + 19 glutamine + 11 glycine + 273 H+ + 6 histidine + 41 leucine + 22 lysine + 4 methionine + 8 phenylalanine + 266 Pi + 10 proline + 16 serine + 12 threonine + 5 tryptophan + 7 tyrosine + 15 valine in the lysosome. MAR05284, encoded by CTSA or CTSG or LGMN or CTSZ or CTSH or CTSC or CTSD or NAPSA or CTSL or CTSV or CTSK or CTSS or CTSB or TPP1 or CTSW or CTSF or CTSE or CTSO. Closed in the default model.
- 284 ATP + 568 H2O + STAR → 284 ADP + 21 alanine + 20 arginine + 11 asparagine + 10 aspartate + 5 cysteine + 22 glutamate + 17 glutamine + 21 glycine + 277 H+ + 6 histidine + 10 isoleucine + 31 leucine + 19 lysine + 12 methionine + 6 phenylalanine + 284 Pi + 12 proline + 20 serine + 12 threonine + 5 tryptophan + 4 tyrosine + 21 valine in the lysosome. MAR05285, encoded by CTSA or CTSG or LGMN or CTSZ or CTSH or CTSC or CTSD or NAPSA or CTSL or CTSV or CTSK or CTSS or CTSB or TPP1 or CTSW or CTSF or CTSE or CTSO. Closed in the default model.
- 192 ATP + GM2A + 384 H2O → 192 ADP + 10 alanine + 4 arginine + 3 asparagine + 9 aspartate + 8 cysteine + 11 glutamate + 4 glutamine + 13 glycine + 197 H+ + 3 histidine + 12 isoleucine + 28 leucine + 11 lysine + 4 methionine + 5 phenylalanine + 192 Pi + 19 proline + 20 serine + 10 threonine + 3 tryptophan + 4 tyrosine + 12 valine in the lysosome. MAR05286, encoded by CTSA or CTSG or LGMN or CTSZ or CTSH or CTSC or CTSD or NAPSA or CTSL or CTSV or CTSK or CTSS or CTSB or TPP1 or CTSW or CTSF or CTSE or CTSO. Closed in the default model.
- apocytochrome-C + 324 ATP + 648 H2O → 324 ADP + 38 alanine + 23 arginine + 5 asparagine + 14 aspartate + 6 cysteine + 15 glutamate + 7 glutamine + 28 glycine + 316 H+ + 10 histidine + 6 isoleucine + 37 leucine + 14 lysine + 14 methionine + 10 phenylalanine + 324 Pi + 26 proline + 25 serine + 10 threonine + 3 tryptophan + 14 tyrosine + 20 valine in the lysosome. MAR05287, encoded by CTSA or CTSG or LGMN or CTSZ or CTSH or CTSC or CTSD or NAPSA or CTSL or CTSV or CTSK or CTSS or CTSB or TPP1 or CTSW or CTSF or CTSE or CTSO. Closed in the default model.
- 349 ATP + glycogenin + 698 H2O → 349 ADP + 22 alanine + 12 arginine + 12 asparagine + 26 aspartate + 6 cysteine + 15 glutamate + 14 glutamine + 18 glycine + 360 H+ + 9 histidine + 12 isoleucine + 39 leucine + 18 lysine + 8 methionine + 20 phenylalanine + 349 Pi + 15 proline + 31 serine + 25 threonine + 7 tryptophan + 13 tyrosine + 28 valine in the cytosol. MAR05288 (EC 4.2.1.134), encoded by HACD1 or HACD2. PMID 10395894, 10721716, 15489334, 8602861, 8661012.
- apoB48 + 4562 ATP + 9124 H2O → 4562 ADP + 276 alanine + 150 arginine + 245 asparagine + 234 aspartate + 24 cysteine + 297 glutamate + 231 glutamine + 207 glycine + 4587 H+ + 114 histidine + 287 isoleucine + 536 leucine + 356 lysine + 79 methionine + 224 phenylalanine + 4562 Pi + 171 proline + 393 serine + 299 threonine + 37 tryptophan + 153 tyrosine + 250 valine in the lysosome. MAR05290, encoded by CTSA or CTSG or LGMN or CTSZ or CTSH or CTSC or CTSD or NAPSA or CTSL or CTSV or CTSK or CTSS or CTSB or TPP1 or CTSW or CTSF or CTSE or CTSO. Closed in the default model.
- 474 ATP + 948 H2O + LPL → 474 ADP + 34 alanine + 22 arginine + 20 asparagine + 22 aspartate + 10 cysteine + 31 glutamate + 13 glutamine + 32 glycine + 470 H+ + 16 histidine + 25 isoleucine + 38 leucine + 35 lysine + 7 methionine + 21 phenylalanine + 474 Pi + 20 proline + 43 serine + 25 threonine + 9 tryptophan + 17 tyrosine + 35 valine in the lysosome. MAR05291, no gene assigned. Closed in the default model.
- 104 ATP + 208 H2O + thioredoxin → 104 ADP + 8 alanine + 3 asparagine + 7 aspartate + 5 cysteine + 10 glutamate + 5 glutamine + 5 glycine + 109 H+ + histidine + 4 isoleucine + 6 leucine + 12 lysine + 3 methionine + 9 phenylalanine + 104 Pi + 3 proline + 7 serine + 4 threonine + tryptophan + tyrosine + 11 valine in the cytosol. MAR09817, no gene assigned. Closed in the default model.
- 165 ATP + 330 H2O + mitothioredoxin → 165 ADP + 11 alanine + 9 arginine + 4 asparagine + 12 aspartate + 3 cysteine + 6 glutamate + 10 glutamine + 10 glycine + 163 H+ + 3 histidine + 9 isoleucine + 15 leucine + 11 lysine + 4 methionine + 6 phenylalanine + 165 Pi + 12 proline + 8 serine + 12 threonine + 2 tryptophan + 2 tyrosine + 17 valine in the cytosol. MAR09818, no gene assigned. Closed in the default model.